Cardiolipin Biosynthesis CL(13:0/a-15:0/24:0/i-24:0) (SMP0623861)

Organism: Rattus norvegicus
Category: Metabolite Pathway / Metabolic
Propagated by homology from SMP0196569

Summary
Cardiolipin (CL) is an important component of the inner mitochondrial membrane where it constitutes about 20% of the total lipid composition. It is essential for the optimal function of numerous enzymes that are involved in mitochondrial energy metabolism (Wikipedia). Cardiolipin biosynthesis occurs mainly in the mitochondria, but there also exists an alternative synthesis route for CDP-diacylglycerol that takes place in the endoplasmic reticulum. This second route may supplement this pathway. All membrane-localized enzymes are coloured dark green in the image. First, dihydroxyacetone phosphate (or glycerone phosphate) from glycolysis is used by the cytosolic enzyme glycerol-3-phosphate dehydrogenase [NAD(+)] to synthesize sn-glycerol 3-phosphate. Second, the mitochondrial outer membrane enzyme glycerol-3-phosphate acyltransferase esterifies an acyl-group to the sn-1 position of sn-glycerol 3-phosphate to form 1-acyl-sn-glycerol 3-phosphate (lysophosphatidic acid or LPA). Third, the enzyme 1-acyl-sn-glycerol-3-phosphate acyltransferase converts LPA into phosphatidic acid (PA or 1,2-diacyl-sn-glycerol 3-phosphate) by esterifying an acyl-group to the sn-2 position of the glycerol backbone. PA is then transferred to the inner mitochondrial membrane to continue cardiolipin synthesis. Fourth, magnesium-dependent phosphatidate cytidylyltransferase catalyzes the conversion of PA into CDP-diacylglycerol. Fifth, CDP-diacylglycerol--glycerol-3-phosphate 3-phosphatidyltransferase synthesizes phosphatidylglycerophosphate (PGP). Sixth, phosphatidylglycerophosphatase and protein-tyrosine phosphatase dephosphorylates PGP to form phosphatidylglycerol (PG). Last, cardiolipin synthase catalyzes the synthesis of cardiolipin by transferring a phosphatidyl group from a second CDP-diacylglycerol to PG. It requires a divalent metal cation cofactor.

References
PMID 15057822, PMID 22673903, PMID 15489334, PMID 15632090